Sphingolipid metabolism in Yarrowia lipolytica
Subsystem of Genome-scale model of Yarrowia lipolytica W29 (yhong075-sketch/iyali26_gem), a genome-scale metabolic model of Yarrowia lipolytica. It holds 105 reactions and 16 genes.

reaction | equation | compartment | EC | gene rule | PMID
R427: IPS phospholipase C | H2O + mannosylinositol phosphorylceramide A (C24) => ceramide-1-(C24) + mannose-1D-myo-inositol 1-phosphate | endoplasmic reticulum | - | YALI1_D23128g [YALI1D23128g] | -
R198: ceramide-1 hydroxylase (24C) | H+_p+1 + NADPH + ceramide-1-(C24) + oxygen => NADP(+)_C21H28N7O17P3 + ceramide-2-(C24) + H2O | endoplasmic reticulum | - | YALI1_E20626g [YALI1E20626g] | -
R206: ceramide-3 synthase (24C) | H+_p+1 + NADPH + oxygen + ceramide-2-(C24) => NADP(+)_C21H28N7O17P3 + H2O + ceramide-3-(C24) | endoplasmic reticulum | 1.-.-.- | YALI1_F17082g [YALI1F17082g] | -
R208: ceramide-4 synthase (24C) | H+_p+1 + NADPH + oxygen + ceramide-3-(C24) => NADP(+)_C21H28N7O17P3 + H2O + ceramide-4-(C24) | endoplasmic reticulum | 1.-.-.- | YALI1_F17082g [YALI1F17082g] | -
R269: dihydroceramidase | ceramide-2-(C24) + H2O => phytosphingosine + lignoceric acid | endoplasmic reticulum | - | YALI1_D25664g [YALI1D25664g] | -
R204: ceramide-2 synthase (24C) | tetracosanoyl-CoA + phytosphingosine => CoA + ceramide-2-(C24) | endoplasmic reticulum | - | YALI1_F09542g [YALI1F09542g] | -
R205: ceramide-2 synthase (26C) | hexacosanoyl-CoA + phytosphingosine => CoA + ceramide-2-(C26) | endoplasmic reticulum | 2.3.1.24 | YALI1_F09542g [YALI1F09542g] | -
R207: ceramide-3 synthase (26C) | H+_p+1 + NADPH + oxygen + ceramide-2-(C26) => NADP(+)_C21H28N7O17P3 + H2O + ceramide-3-(C26) | endoplasmic reticulum | 1.-.-.- | YALI1_F17082g [YALI1F17082g] | -
R209: ceramide-4 synthase (26C) | H+_p+1 + NADPH + oxygen + ceramide-3-(C26) => NADP(+)_C21H28N7O17P3 + H2O + ceramide-4-(C26) | endoplasmic reticulum | 1.-.-.- | YALI1_F17082g [YALI1F17082g] | -
R270: dihydroceramidase | ceramide-2-(C26) + H2O => phytosphingosine + cerotic acid | endoplasmic reticulum | - | YALI1_D25664g [YALI1D25664g] | -
R661: phytoceramidase | phytosphingosine + lignoceric acid => ceramide-2-(C24) + H2O | endoplasmic reticulum | 3.5.1.23 | YALI1_D25664g [YALI1D25664g] | -
R662: phytoceramidase | phytosphingosine + cerotic acid => ceramide-2-(C26) + H2O | endoplasmic reticulum | 3.5.1.23 | YALI1_D25664g [YALI1D25664g] | -
R733: sphingolipid long chain base kinase (phytosphingosine) | phytosphingosine + ATP => phytosphingosine 1-phosphate + ADP | endoplasmic reticulum | 2.7.1.91 | YALI1_B14826g [YALI1B14826g] | -
R663: Phytosphingosine phosphate lyase | phytosphingosine 1-phosphate => 2-hydroxyhexadecanal + O-phosphoethanolamine + H+_p+1 | endoplasmic reticulum | 4.1.2.27 | COBRAProtein583 [YALI1E33285g] | -
R37: 3-dehydrosphinganine reductase | 3-ketosphinganine + H+_p+1 + NADPH => NADP(+)_C21H28N7O17P3 + sphinganine | endoplasmic reticulum | 1.1.1.102 | COBRAProtein42 [YALI1B22883g] | -
R202: ceramide-1 synthase (24C) | sphinganine + tetracosanoyl-CoA => CoA + ceramide-1-(C24) + H+_p+1 | endoplasmic reticulum | - | YALI1_F09542g [YALI1F09542g] | -
R199: ceramide-1 hydroxylase (24C) | H+_p+1 + NADPH + ceramide-1-(C24) + oxygen => NADP(+)_C21H28N7O17P3 + H2O + ceramide-2'-(C24) | endoplasmic reticulum | 1.-.-.- | YALI1_F17082g [YALI1F17082g] | -
R200: ceramide-1 hydroxylase (26C) | H+_p+1 + NADPH + oxygen + ceramide-1-(C26) => NADP(+)_C21H28N7O17P3 + H2O + ceramide-2-(C26) | endoplasmic reticulum | - | YALI1_E20626g [YALI1E20626g] | -
R201: ceramide-1 hydroxylase (26C) | H+_p+1 + NADPH + oxygen + ceramide-1-(C26) => NADP(+)_C21H28N7O17P3 + H2O + ceramide-2'-(C26) | endoplasmic reticulum | 1.-.-.- | YALI1_F17082g [YALI1F17082g] | -
R267: dihydroceramidase | sphinganine + lignoceric acid <=> ceramide-1-(C24) + H2O + H+_p+1 | endoplasmic reticulum | - | YALI1_D25664g [YALI1D25664g] | -
R268: dihydroceramidase | sphinganine + cerotic acid <=> ceramide-1-(C26) + H2O + H+_p+1 | endoplasmic reticulum | - | YALI1_D25664g [YALI1D25664g] | -
R722: serine palmitotransferase | palmitoyl-CoA + L-serine + H+_p+1 => 3-ketosphinganine + CoA + CO2 | endoplasmic reticulum | 2.3.1.50 | YALI1_C04265g [YALI1C04265g] and YALI1_F20637g [YALI1F20637g] | -
R732: sphingoid base-phosphate phosphatase (sphinganine 1-phosphatase) | H2O + sphinganine 1-phosphate + H+_p+1 => sphinganine + phosphate | endoplasmic reticulum | 3.1.3.4, 3.1.3.- | YALI1_E25290g [YALI1E25290g] or YALI1_C15776g [YALI1C15776g] | -
R203: ceramide-1 synthase (26C) | sphinganine + hexacosanoyl-CoA => CoA + ceramide-1-(C26) + H+_p+1 | endoplasmic reticulum | 2.3.1.24 | YALI1_F09542g [YALI1F09542g] | -
R2136: dihydroceramide, NADPH: oxygen oxidoreductase | H+_p+1 + NADPH + oxygen + Dihydroceramide => NADP(+)_C21H28N7O17P3 + H2O + Phytoceramide | endoplasmic reticulum | - | YALI1_E20626g [YALI1E20626g] | -
R664: phytosphingosine synthesis | NADPH + sphinganine + oxygen => NADP(+)_C21H28N7O17P3 + H2O + phytosphingosine | endoplasmic reticulum | 2.7.1.17, 1.14.13.169 | YALI1_E20626g [YALI1E20626g] | -
R734: sphingolipid long chain base kinase (sphinganine) | sphinganine + ATP => sphinganine 1-phosphate + ADP + H+_p+1 | endoplasmic reticulum | 2.7.1.91 | YALI1_B14826g [YALI1B14826g] | -
R730: sphinganine phosphate lyase | sphinganine 1-phosphate => O-phosphoethanolamine + hexadecanal + H+_p+1 | endoplasmic reticulum | 4.1.2.27 | COBRAProtein583 [YALI1E33285g] | -
R2134: acyl-CoA:sphingosine N-acyltransferase | ceramide-1-(C24) + Acyl-coA => CoA + Dihydroceramide | endoplasmic reticulum | 2.3.1.24, 2.3.1.297, 2.3.1.291, 2.3.1.298 | YALI1_F09542g [YALI1F09542g] or YALI1_D05038g [YALI1D05038g] | -
R731: sphingoid base-phosphate phosphatase (phytosphingosine 1-phosphate) | H2O + phytosphingosine 1-phosphate => phytosphingosine + phosphate | endoplasmic reticulum | 3.1.3.4, 3.1.3.- | YALI1_E25290g [YALI1E25290g] | -
R428: IPS phospholipase C | H2O + mannosylinositol phosphorylceramide A (C26) => ceramide-1-(C26) + mannose-1D-myo-inositol 1-phosphate | endoplasmic reticulum | - | YALI1_D23128g [YALI1D23128g] | -
R429: IPS phospholipase C | H2O + mannosylinositol phosphorylceramide B' (C24) => ceramide-2'-(C24) + mannose-1D-myo-inositol 1-phosphate | endoplasmic reticulum | - | YALI1_D23128g [YALI1D23128g] | -
R430: IPS phospholipase C | H2O + mannosylinositol phosphorylceramide B' (C26) => ceramide-2'-(C26) + mannose-1D-myo-inositol 1-phosphate | endoplasmic reticulum | - | YALI1_D23128g [YALI1D23128g] | -
R431: IPS phospholipase C | H2O + mannosylinositol phosphorylceramide B (C24) => ceramide-2-(C24) + mannose-1D-myo-inositol 1-phosphate | endoplasmic reticulum | - | YALI1_D23128g [YALI1D23128g] | -
R432: IPS phospholipase C | H2O + mannosylinositol phosphorylceramide B (C26) => ceramide-2-(C26) + mannose-1D-myo-inositol 1-phosphate | endoplasmic reticulum | - | YALI1_D23128g [YALI1D23128g] | -
R433: IPS phospholipase C | H2O + mannosylinositol phosphorylceramide C (C24) => ceramide-3-(C24) + mannose-1D-myo-inositol 1-phosphate | endoplasmic reticulum | - | YALI1_D23128g [YALI1D23128g] | -
R434: IPS phospholipase C | H2O + mannosylinositol phosphorylceramide C (C26) => ceramide-3-(C26) + mannose-1D-myo-inositol 1-phosphate | endoplasmic reticulum | - | YALI1_D23128g [YALI1D23128g] | -
R435: IPS phospholipase C | H2O + mannosylinositol phosphorylceramide D (C24) => ceramide-4-(C24) + mannose-1D-myo-inositol 1-phosphate | endoplasmic reticulum | - | YALI1_D23128g [YALI1D23128g] | -
R436: IPS phospholipase C | H2O + mannosylinositol phosphorylceramide D (C26) => ceramide-4-(C26) + mannose-1D-myo-inositol 1-phosphate | endoplasmic reticulum | - | YALI1_D23128g [YALI1D23128g] | -
R437: IPS phospholipase C | H2O + inositol phosphomannosylinositol phosphoceramide A (C24) => ceramide-1-(C24) + mannose-(1D-myo-inositol 1-phosphate)2 | endoplasmic reticulum | - | YALI1_D23128g [YALI1D23128g] | -
R438: IPS phospholipase C | H2O + inositol phosphomannosylinositol phosphoceramide A (C26) => ceramide-1-(C26) + mannose-(1D-myo-inositol 1-phosphate)2 | endoplasmic reticulum | - | YALI1_D23128g [YALI1D23128g] | -
R439: IPS phospholipase C | H2O + inositol phosphomannosylinositol phosphoceramide B' (C24) => ceramide-2'-(C24) + mannose-(1D-myo-inositol 1-phosphate)2 | endoplasmic reticulum | - | YALI1_D23128g [YALI1D23128g] | -
R440: IPS phospholipase C | H2O + inositol phosphomannosylinositol phosphoceramide B' (C26) => ceramide-2'-(C26) + mannose-(1D-myo-inositol 1-phosphate)2 | endoplasmic reticulum | - | YALI1_D23128g [YALI1D23128g] | -
R441: IPS phospholipase C | H2O + inositol phosphomannosylinositol phosphoceramide B (C24) => ceramide-2-(C24) + mannose-(1D-myo-inositol 1-phosphate)2 | endoplasmic reticulum | - | YALI1_D23128g [YALI1D23128g] | -
R442: IPS phospholipase C | H2O + inositol phosphomannosylinositol phosphoceramide B (C26) => ceramide-2-(C26) + mannose-(1D-myo-inositol 1-phosphate)2 | endoplasmic reticulum | - | YALI1_D23128g [YALI1D23128g] | -
R443: IPS phospholipase C | H2O + inositol phosphomannosylinositol phosphoceramide C (C24) => ceramide-3-(C24) + mannose-(1D-myo-inositol 1-phosphate)2 | endoplasmic reticulum | - | YALI1_D23128g [YALI1D23128g] | -
R444: IPS phospholipase C | H2O + inositol phosphomannosylinositol phosphoceramide C (C26) => ceramide-3-(C26) + mannose-(1D-myo-inositol 1-phosphate)2 | endoplasmic reticulum | - | YALI1_D23128g [YALI1D23128g] | -
R445: IPS phospholipase C | H2O + inositol phosphomannosylinositol phosphoceramide D (C24) => ceramide-4-(C24) + mannose-(1D-myo-inositol 1-phosphate)2 | endoplasmic reticulum | - | YALI1_D23128g [YALI1D23128g] | -
R446: IPS phospholipase C | H2O + inositol phosphomannosylinositol phosphoceramide D (C26) => ceramide-4-(C26) + mannose-(1D-myo-inositol 1-phosphate)2 | endoplasmic reticulum | - | YALI1_D23128g [YALI1D23128g] | -
R447: IPS phospholipase C | H2O + inositol-P-ceramide A (C24) => 1D-myo-inositol 3-phosphate + ceramide-1-(C24) | mitochondria | - | YALI1_D23128g [YALI1D23128g] | -
R448: IPS phospholipase C | H2O + inositol-P-ceramide A (C26) => 1D-myo-inositol 3-phosphate + ceramide-1-(C26) | mitochondria | - | YALI1_D23128g [YALI1D23128g] | -
R449: IPS phospholipase C | H2O + inositol-P-ceramide B' (C24) => 1D-myo-inositol 3-phosphate + ceramide-2'-(C24) | mitochondria | - | YALI1_D23128g [YALI1D23128g] | -
R450: IPS phospholipase C | H2O + inositol-P-ceramide B' (C26) => 1D-myo-inositol 3-phosphate + ceramide-2'-(C26) | mitochondria | - | YALI1_D23128g [YALI1D23128g] | -
R451: IPS phospholipase C | H2O + inositol-P-ceramide B (C24) => 1D-myo-inositol 3-phosphate + ceramide-2-(C24) | mitochondria | - | YALI1_D23128g [YALI1D23128g] | -
R452: IPS phospholipase C | H2O + inositol-P-ceramide B (C26) => 1D-myo-inositol 3-phosphate + ceramide-2-(C26) | mitochondria | - | YALI1_D23128g [YALI1D23128g] | -
R453: IPS phospholipase C | H2O + inositol-P-ceramide C (C24) => 1D-myo-inositol 3-phosphate + ceramide-3-(C24) | mitochondria | - | YALI1_D23128g [YALI1D23128g] | -
R454: IPS phospholipase C | H2O + inositol-P-ceramide C (C26) => 1D-myo-inositol 3-phosphate + ceramide-3-(C26) | mitochondria | - | YALI1_D23128g [YALI1D23128g] | -
R455: IPS phospholipase C | H2O + inositol-P-ceramide D (C24) => 1D-myo-inositol 3-phosphate + ceramide-4-(C24) | mitochondria | - | YALI1_D23128g [YALI1D23128g] | -
R456: IPS phospholipase C | H2O + inositol-P-ceramide D (C26) => 1D-myo-inositol 3-phosphate + ceramide-4-(C26) | mitochondria | - | YALI1_D23128g [YALI1D23128g] | -
R457: IPS phospholipase C | H2O + mannosylinositol phosphorylceramide A (C24) => ceramide-1-(C24) + mannose-1D-myo-inositol 1-phosphate | mitochondria | - | YALI1_D23128g [YALI1D23128g] | -
R458: IPS phospholipase C | H2O + mannosylinositol phosphorylceramide A (C26) => ceramide-1-(C26) + mannose-1D-myo-inositol 1-phosphate | mitochondria | - | YALI1_D23128g [YALI1D23128g] | -
R459: IPS phospholipase C | H2O + mannosylinositol phosphorylceramide B' (C24) => ceramide-2'-(C24) + mannose-1D-myo-inositol 1-phosphate | mitochondria | - | YALI1_D23128g [YALI1D23128g] | -
R460: IPS phospholipase C | H2O + mannosylinositol phosphorylceramide B' (C26) => ceramide-2'-(C26) + mannose-1D-myo-inositol 1-phosphate | mitochondria | - | YALI1_D23128g [YALI1D23128g] | -
R461: IPS phospholipase C | H2O + mannosylinositol phosphorylceramide B (C24) => ceramide-2-(C24) + mannose-1D-myo-inositol 1-phosphate | mitochondria | - | YALI1_D23128g [YALI1D23128g] | -
R462: IPS phospholipase C | H2O + mannosylinositol phosphorylceramide B (C26) => ceramide-2-(C26) + mannose-1D-myo-inositol 1-phosphate | mitochondria | - | YALI1_D23128g [YALI1D23128g] | -
R463: IPS phospholipase C | H2O + mannosylinositol phosphorylceramide C (C24) => ceramide-3-(C24) + mannose-1D-myo-inositol 1-phosphate | mitochondria | - | YALI1_D23128g [YALI1D23128g] | -
R464: IPS phospholipase C | H2O + mannosylinositol phosphorylceramide C (C26) => ceramide-3-(C26) + mannose-1D-myo-inositol 1-phosphate | mitochondria | - | YALI1_D23128g [YALI1D23128g] | -
R465: IPS phospholipase C | H2O + mannosylinositol phosphorylceramide D (C24) => ceramide-4-(C24) + mannose-1D-myo-inositol 1-phosphate | mitochondria | - | YALI1_D23128g [YALI1D23128g] | -
R466: IPS phospholipase C | H2O + mannosylinositol phosphorylceramide D (C26) => ceramide-4-(C26) + mannose-1D-myo-inositol 1-phosphate | mitochondria | - | YALI1_D23128g [YALI1D23128g] | -
R467: IPS phospholipase C | H2O + inositol phosphomannosylinositol phosphoceramide A (C24) => ceramide-1-(C24) + mannose-(1D-myo-inositol 1-phosphate)2 | mitochondria | - | YALI1_D23128g [YALI1D23128g] | -
R468: IPS phospholipase C | H2O + inositol phosphomannosylinositol phosphoceramide A (C26) => ceramide-1-(C26) + mannose-(1D-myo-inositol 1-phosphate)2 | mitochondria | - | YALI1_D23128g [YALI1D23128g] | -
R469: IPS phospholipase C | H2O + inositol phosphomannosylinositol phosphoceramide B' (C24) => ceramide-2'-(C24) + mannose-(1D-myo-inositol 1-phosphate)2 | mitochondria | - | YALI1_D23128g [YALI1D23128g] | -
R470: IPS phospholipase C | H2O + inositol phosphomannosylinositol phosphoceramide B' (C26) => ceramide-2'-(C26) + mannose-(1D-myo-inositol 1-phosphate)2 | mitochondria | - | YALI1_D23128g [YALI1D23128g] | -
R471: IPS phospholipase C | H2O + inositol phosphomannosylinositol phosphoceramide B (C24) => ceramide-2-(C24) + mannose-(1D-myo-inositol 1-phosphate)2 | mitochondria | - | YALI1_D23128g [YALI1D23128g] | -
R472: IPS phospholipase C | H2O + inositol phosphomannosylinositol phosphoceramide B (C26) => ceramide-2-(C26) + mannose-(1D-myo-inositol 1-phosphate)2 | mitochondria | - | YALI1_D23128g [YALI1D23128g] | -
R473: IPS phospholipase C | H2O + inositol phosphomannosylinositol phosphoceramide C (C24) => ceramide-3-(C24) + mannose-(1D-myo-inositol 1-phosphate)2 | mitochondria | - | YALI1_D23128g [YALI1D23128g] | -
R474: IPS phospholipase C | H2O + inositol phosphomannosylinositol phosphoceramide C (C26) => ceramide-3-(C26) + mannose-(1D-myo-inositol 1-phosphate)2 | mitochondria | - | YALI1_D23128g [YALI1D23128g] | -
R475: IPS phospholipase C | H2O + inositol phosphomannosylinositol phosphoceramide D (C24) => ceramide-4-(C24) + mannose-(1D-myo-inositol 1-phosphate)2 | mitochondria | - | YALI1_D23128g [YALI1D23128g] | -
R476: IPS phospholipase C | H2O + inositol phosphomannosylinositol phosphoceramide D (C26) => ceramide-4-(C26) + mannose-(1D-myo-inositol 1-phosphate)2 | mitochondria | - | YALI1_D23128g [YALI1D23128g] | -
R477: IPS phospholipase C | H2O + inositol-P-ceramide A (C24) => ceramide-1-(C24) + 1D-myo-inositol 1-phosphate + 2 H+_p+1 | endoplasmic reticulum | - | YALI1_D23128g [YALI1D23128g] | -
R478: IPS phospholipase C | H2O + inositol-P-ceramide A (C26) => ceramide-1-(C26) + 1D-myo-inositol 1-phosphate + 2 H+_p+1 | endoplasmic reticulum | - | YALI1_D23128g [YALI1D23128g] | -
R479: IPS phospholipase C | H2O + inositol-P-ceramide B' (C24) => ceramide-2'-(C24) + 1D-myo-inositol 1-phosphate + 2 H+_p+1 | endoplasmic reticulum | - | YALI1_D23128g [YALI1D23128g] | -
R480: IPS phospholipase C | H2O + inositol-P-ceramide B' (C26) => ceramide-2'-(C26) + 1D-myo-inositol 1-phosphate + 2 H+_p+1 | endoplasmic reticulum | - | YALI1_D23128g [YALI1D23128g] | -
R481: IPS phospholipase C | H2O + inositol-P-ceramide B (C24) => ceramide-2-(C24) + 1D-myo-inositol 1-phosphate + 2 H+_p+1 | endoplasmic reticulum | - | YALI1_D23128g [YALI1D23128g] | -
R482: IPS phospholipase C | H2O + inositol-P-ceramide B (C26) => ceramide-2-(C26) + 1D-myo-inositol 1-phosphate + 2 H+_p+1 | endoplasmic reticulum | - | YALI1_D23128g [YALI1D23128g] | -
R483: IPS phospholipase C | H2O + inositol-P-ceramide C (C24) => ceramide-3-(C24) + 1D-myo-inositol 1-phosphate + 2 H+_p+1 | endoplasmic reticulum | - | YALI1_D23128g [YALI1D23128g] | -
R484: IPS phospholipase C | H2O + inositol-P-ceramide C (C26) => ceramide-3-(C26) + 1D-myo-inositol 1-phosphate + 2 H+_p+1 | endoplasmic reticulum | - | YALI1_D23128g [YALI1D23128g] | -
R485: IPS phospholipase C | H2O + inositol-P-ceramide D (C24) => ceramide-4-(C24) + 1D-myo-inositol 1-phosphate + 2 H+_p+1 | endoplasmic reticulum | - | YALI1_D23128g [YALI1D23128g] | -
R486: IPS phospholipase C | H2O + inositol-P-ceramide D (C26) => ceramide-4-(C26) + 1D-myo-inositol 1-phosphate + 2 H+_p+1 | endoplasmic reticulum | - | YALI1_D23128g [YALI1D23128g] | -
R2124: Ceramide-1 synthase (26C) | hexacosanoyl-CoA + Sphinganine => H+_p+1 + CoA + Ceramide-1 (Sphinganine:n-C26:0) | cytoplasm | - | YALI1_F09542g [YALI1F09542g] or YALI1_D05038g [YALI1D05038g] | -
R2148: Inositol phosphorylceramide synthase (ceramide-1, 26C), yeast-specific | 0.01 1-phosphatidyl-1D-myo-inositol + Ceramide-1 (Sphinganine:n-C26:0) => 0.01 1,2-Diacyl-sn-glycerol + 0.01 Inositol phosphorylceramide, ceramide-1 (26C), yeast-specific | cytoplasm | 1.14.19.17 | YALI1_D08000g [YALI1D08000g] | -
R2149: mannose-inositol phosphorylceramide synthase (ceramide-1, 26C), yeast-specific | GDP-alpha-D-mannose + 0.01 Inositol phosphorylceramide, ceramide-1 (26C), yeast-specific => H+_p+1 + GDP + 0.01 mannosylinositol phosphorylceramide A (C26) | cytoplasm | - | YALI1_F10633g [YALI1F10633g] and YALI1_F21567g [YALI1F21567g] | -
R2127: Ceramide-1 synthase (24C) | tetracosanoyl-CoA + Sphinganine => H+_p+1 + CoA + Ceramide-1 (Sphinganine:n-C24:0) | cytoplasm | - | YALI1_F09542g [YALI1F09542g] or YALI1_D05038g [YALI1D05038g] | -
R2143: Inositol phosphorylceramide synthase (ceramide-1, 24C), yeast-specific | 0.01 1-phosphatidyl-1D-myo-inositol + Ceramide-1 (Sphinganine:n-C24:0) => 0.01 1,2-Diacyl-sn-glycerol + 0.01 Inositol phosphorylceramide, ceramide-1 (24C), yeast-specific | cytoplasm | 1.14.19.17 | YALI1_D08000g [YALI1D08000g] | -
R2146: mannose-inositiol phophorylceramide synthase (ceramide-1, 24C), yeast-specific | GDP-alpha-D-mannose + 0.01 Inositol phosphorylceramide, ceramide-1 (24C), yeast-specific => H+_p+1 + GDP + 0.01 mannosylinositol phosphorylceramide A (C24) | cytoplasm | - | YALI1_F10633g [YALI1F10633g] and YALI1_F21567g [YALI1F21567g] | -
R2129: Ceramide-2 synthase (24C) | tetracosanoyl-CoA + Phytosphingosine => H+_p+1 + CoA + Ceramide-2 (Phytosphingosine:n-C24:0) | cytoplasm | - | YALI1_F09542g [YALI1F09542g] or YALI1_D05038g [YALI1D05038g] | -
R2151: Inositol phosphorylceramide synthase (ceramide-2, 24C), yeast-specific | 0.01 1-phosphatidyl-1D-myo-inositol + Ceramide-2 (Phytosphingosine:n-C24:0) => 0.01 1,2-Diacyl-sn-glycerol + 0.01 Inositol phosphorylceramide, ceramide-2 (24C), yeast-specific | cytoplasm | 1.14.19.17 | YALI1_D08000g [YALI1D08000g] | -
R2152: mannose-inositol phosphorylceramide synthase (ceramide-2, 24C), yeast-specific | GDP-alpha-D-mannose + 0.01 Inositol phosphorylceramide, ceramide-2 (24C), yeast-specific => H+_p+1 + GDP + 0.01 mannosylinositol phosphorylceramide B (C24) | cytoplasm | - | YALI1_F10633g [YALI1F10633g] and YALI1_F21567g [YALI1F21567g] | -
R2132: Ceramide-2 synthase (26C) | hexacosanoyl-CoA + Phytosphingosine => H+_p+1 + CoA + Ceramide-2 (Phytosphingosine:n-C26:0) | cytoplasm | - | YALI1_F09542g [YALI1F09542g] or YALI1_D05038g [YALI1D05038g] | -
R2154: Inositol phosphoryceramide synthase (ceramide-2, 26C), yeast-specific | 0.01 1-phosphatidyl-1D-myo-inositol + Ceramide-2 (Phytosphingosine:n-C26:0) => 0.01 1,2-Diacyl-sn-glycerol + 0.01 Inositol phosphorylceramide, ceramide-2 (26C), yeast-specific | cytoplasm | 1.14.19.17 | YALI1_D08000g [YALI1D08000g] | -
R2155: mannose-inositol phosphorylceramide synthase (ceramide-2, 26C), yeast-specific | GDP-alpha-D-mannose + 0.01 Inositol phosphorylceramide, ceramide-2 (26C), yeast-specific => H+_p+1 + GDP + 0.01 mannosylinositol phosphorylceramide B (C26) | cytoplasm | - | YALI1_F10633g [YALI1F10633g] and YALI1_F21567g [YALI1F21567g] | -
R2157: Inositol phosphorylceramide synthase (ceramide-3, 24C), yeast-specific | 0.01 1-phosphatidyl-1D-myo-inositol + Ceramide-3 (Phytosphingosine:n-C24:0OH) => 0.01 1,2-Diacyl-sn-glycerol + 0.01 Inositol phosphorylceramide, ceramide-3 (24C), yeast-specific | cytoplasm | 1.14.19.17 | YALI1_D08000g [YALI1D08000g] | -
R2159: mannose-inositol phosphorylceramide synthase (ceramide-3, 24C), yeast-specific | GDP-alpha-D-mannose + 0.01 Inositol phosphorylceramide, ceramide-3 (24C), yeast-specific => H+_p+1 + GDP + 0.01 mannosylinositol phosphorylceramide C (C24) | cytoplasm | - | YALI1_F10633g [YALI1F10633g] and YALI1_F21567g [YALI1F21567g] | -
R2161: Inositol phosphorylceramide synthase (ceramide-3, 26C), yeast-specific | 0.01 1-phosphatidyl-1D-myo-inositol + Ceramide-3 (Phytosphingosine:n-C26:0OH) => 0.01 1,2-Diacyl-sn-glycerol + 0.01 Inositol phosphorylceramide, ceramide-3 (26C), yeast-specific | cytoplasm | 1.14.19.17 | YALI1_D08000g [YALI1D08000g] | -
R2162: mannose-inositol phosphorylceramide synthase (ceramide-3, 26C), yeast-specific | GDP-alpha-D-mannose + 0.01 Inositol phosphorylceramide, ceramide-3 (26C), yeast-specific => H+_p+1 + GDP + 0.01 mannosylinositol phosphorylceramide C (C26) | cytoplasm | - | YALI1_F10633g [YALI1F10633g] and YALI1_F21567g [YALI1F21567g] | -

Genes: COBRAProtein42, YALI1_E20626g, YALI1_F17082g, YALI1_F09542g, YALI1_D25664g, YALI1_D23128g, COBRAProtein583, YALI1_C04265g, YALI1_F20637g, YALI1_E25290g, YALI1_C15776g, YALI1_B14826g, YALI1_D05038g, YALI1_D08000g, YALI1_F10633g, YALI1_F21567g